Pathway: Teichoic acid biosynthesis - Haloplanus rubicundus CBA1113
KEGG pathway haj00552
Organism: Haloplanus rubicundus CBA1113 (Prokaryotes > Archaea > Methanobacteriota > Haloplanus)
The steps and any description are KEGG's general ones. This genome's genes are matched to them by orthology.
Class: Metabolism > Glycan biosynthesis and metabolism

Reactions:
di-trans,poly-cis-Undecaprenyl diphosphate => di-trans,poly-cis-Undecaprenyl phosphate. di-trans,poly-cis-Undecaprenyl diphosphate + H2O <=> di-trans,poly-cis-Undecaprenyl phosphate + Orthophosphate (R05627, EC 3.6.1.27). Catalysed by undecaprenyl-diphosphatase: DU500_07400, DU500_08340.
